Pinene, camphor and geraniol degradation - Pseudoalteromonas sp. SM9913
KEGG pathway psm00907
Organism: Pseudoalteromonas sp. SM9913 (Prokaryotes > Bacteria > other Gammaproteobacteria > Pseudoalteromonas)
Projected from a reference pathway through KEGG orthologs, so not all of it need apply to this organism.
Class: Metabolism > Metabolism of terpenoids and polyketides

Reactions:
- 3-Hydroxy-3-(4-methylpent-3-en-1-yl)glutaryl-CoA => 7-Methyl-3-oxo-6-octenoyl-CoA. 3-Hydroxy-3-(4-methylpent-3-en-1-yl)glutaryl-CoA <=> 7-Methyl-3-oxo-6-octenoyl-CoA + Acetate (R08090, EC 4.1.3.4). Catalysed by hydroxymethylglutaryl-CoA lyase: hmgcL (PSM_A1493).
- 7-Methyl-3-oxo-6-octenoyl-CoA => 5-Methylhex-4-enoyl-CoA. 7-Methyl-3-oxo-6-octenoyl-CoA + CoA <=> 5-Methylhex-4-enoyl-CoA + Acetyl-CoA (R08091, EC 2.3.1.16). Catalysed by acetyl-CoA acyltransferase: fadI (PSM_A1036), fadA (PSM_A0011).
- (2E)-5-Methylhexa-2,4-dienoyl-CoA => 3-Hydroxy-5-methylhex-4-enoyl-CoA. (2E)-5-Methylhexa-2,4-dienoyl-CoA + H2O <=> 3-Hydroxy-5-methylhex-4-enoyl-CoA (R08093, EC 4.2.1.17). Catalysed by 3-hydroxyacyl-CoA dehydrogenase / enoyl-CoA hydratase / 3-hydroxybutyryl-CoA epimerase: fadJ (PSM_A1037); 3-hydroxyacyl-CoA dehydrogenase / enoyl-CoA hydratase / 3-hydroxybutyryl-CoA epimerase / enoyl-CoA isomerase: fadB (PSM_A0012).
- 3-Hydroxy-5-methylhex-4-enoyl-CoA => 5-Methyl-3-oxo-4-hexenoyl-CoA. 3-Hydroxy-5-methylhex-4-enoyl-CoA + NAD+ <=> 5-Methyl-3-oxo-4-hexenoyl-CoA + NADH + H+ (R08094, EC 1.1.1.35). Catalysed by 3-hydroxyacyl-CoA dehydrogenase / enoyl-CoA hydratase / 3-hydroxybutyryl-CoA epimerase: fadJ; 3-hydroxyacyl-CoA dehydrogenase / enoyl-CoA hydratase / 3-hydroxybutyryl-CoA epimerase / enoyl-CoA isomerase: fadB.
- 5-Methyl-3-oxo-4-hexenoyl-CoA => 3-Methylcrotonyl-CoA. 5-Methyl-3-oxo-4-hexenoyl-CoA + CoA <=> 3-Methylcrotonyl-CoA + Acetyl-CoA (R08095, EC 2.3.1.16). Catalysed by acetyl-CoA acyltransferase: fadI, fadA.
- cis-2-Methyl-5-isopropylhexa-2,5-dienoyl-CoA => 3-Hydroxy-2,6-dimethyl-5-methylene-heptanoyl-CoA. cis-2-Methyl-5-isopropylhexa-2,5-dienoyl-CoA + H2O <=> 3-Hydroxy-2,6-dimethyl-5-methylene-heptanoyl-CoA (R06411, EC 4.2.1.17). Catalysed by 3-hydroxyacyl-CoA dehydrogenase / enoyl-CoA hydratase / 3-hydroxybutyryl-CoA epimerase: fadJ; 3-hydroxyacyl-CoA dehydrogenase / enoyl-CoA hydratase / 3-hydroxybutyryl-CoA epimerase / enoyl-CoA isomerase: fadB.
- trans-2-Methyl-5-isopropylhexa-2,5-dienoyl-CoA => 3-Hydroxy-2,6-dimethyl-5-methylene-heptanoyl-CoA. trans-2-Methyl-5-isopropylhexa-2,5-dienoyl-CoA + H2O <=> 3-Hydroxy-2,6-dimethyl-5-methylene-heptanoyl-CoA (R06412, EC 4.2.1.17). Catalysed by 3-hydroxyacyl-CoA dehydrogenase / enoyl-CoA hydratase / 3-hydroxybutyryl-CoA epimerase: fadJ; 3-hydroxyacyl-CoA dehydrogenase / enoyl-CoA hydratase / 3-hydroxybutyryl-CoA epimerase / enoyl-CoA isomerase: fadB.
